997890.6 (emmamglass/PATHGENN): Fluorobenzoate degradation
Organism: Bacteroides uniformis CL03T12C37
3 reactions and 3 genes.
The model file names no subsystems; reactions are grouped by the subsystem or pathway that their identifiers have in BiGG, VMH, KEGG or MetaCyc, so a group may be only a fragment of its pathway.
Identifiers like rer:RER_54220 are KEGG genes, often of other species, which seem to stand in for this genome's matching genes.

reaction | equation | compartment | EC | gene rule | PMID
rxn07904_c: 4-fluoromuconolactone lyase (decyclizing) | 4-Fluoromuconolactone -> 3-Fluoro-cis,cis-muconate + H+ | cytosol | 5.5.1.1 | rer:RER_54220 | -
rxn07908_c: 5-fluoromuconolactone lactonohydrolase | 5-Fluoromuconolactone + H2O <-> F- + 2 H+ + Maleylacetate | cytosol | 3.1.1.45 | lgl:AO203_08880 or thc:TCCBUS3UF1_17280 | -
rxn07909_c: 4-fluoromuconolactone lactonohydrolase | H2O + 4-Fluoromuconolactone <-> 2 H+ + F- + Maleylacetate | cytosol | 3.1.1.45 | lgl:AO203_08880 or thc:TCCBUS3UF1_17280 | -

Genes: rer:RER_54220, lgl:AO203_08880, thc:TCCBUS3UF1_17280